One subsystem of AGORA2 Bacteroides thetaiotaomicron dnLKV9, a genome-scale metabolic model of Bacteroides thetaiotaomicron dnLKV9, version 2.01: 27 reactions and 54 genes.

reaction | equation | compartment | EC | gene rule | PMID
arabinose-5-phosphate isomerase | D-ribulose 5-phosphate(2-) <-> D-Arabinose 5-phosphate | cytosol | 5.3.1.13 | C799_RS05715 or (C799_RS06115 or C799_RS03330) | -
altronate hydrolase | D-Altronate -> 2-Dehydro-3-deoxy-D-gluconate + H2O | cytosol | 4.2.1.7 | C799_RS19785 or FE838_RS15860 [WP_008763047.1] | -
2-dehydro-3-deoxygluconokinase | 2-Dehydro-3-deoxy-D-gluconate + ATP -> 2-Dehydro-3-deoxy-D-gluconate 6-phosphate + ADP + H+ | cytosol | 2.7.1.178, 2.7.1.45 | C799_RS19775 | -
2-deoxy-D-gluconate 3-dehydrogenase | 2-Dehydro-3-deoxy-D-gluconate + NAD+ <-> 2,5-Diketo-3-deoxy-D-gluconate + H+ + NADH | cytosol | - | C799_RS16870 or C799_RS06110 | -
L-arabinose isomerase | L-arabinose <-> L-Ribulose | cytosol | 5.3.1.4 | (araA [WP_008760642.1] or C799_RS15225) or (FE838_RS15290 [WP_008760658.1] or C799_RS15320) | -
2-deoxy-D-gluconate 3-dehydrogenase | 2-Deoxy-D-gluconate + NAD+ <-> 3-Dehydro-2-deoxy-D-gluconate + H+ + NADH | cytosol | - | C799_RS06110 or C799_RS16870 | -
D ribose aldose ketose isomerase | D-ribose <-> D-ribulose | cytosol | - | C799_RS19595 | -
GDP-L-gulose-epimerase | GDP-L-gulose <-> GDP-L-galactose | cytosol | - | C799_RS19200 | -
L-Galactono-1,4-lactone:oxygen 3-oxidoreductase | L-Galactono-1,4-lactone + O2 <-> L-ascorbate + Hydrogen peroxide + H+ | cytosol | - | C799_RS05300 | -
D-Gluconate:NAD+ 5-oxidoreductase | D-gluconate + NAD+ <-> 5-Dehydro-D-gluconate + H+ + NADH | cytosol | - | FE838_RS05690 [WP_008762840.1] | -
D-Galactono-1,4-lactone hydroxyacylhydrolase | gamma-D-Galactonolactone + H2O <-> D-Galactonate + H+ | cytosol | - | pth [WP_032813877.1] | -
ATP:D-galacturonate 1-phosphotransferase | ATP + D-Galacturonate <-> ADP + D-Galacturonate 1-phosphate | cytosol | - | C799_RS00340 or udk [WP_008760501.1] or C799_RS14495 or FE838_RS02125 [WP_008763594.1] | -
glucuronate isomerase (D-glucuronate) | D-glucuronate <-> D-Fructuronate | cytosol | 5.3.1.12 | uxaC [WP_008765680.1] or C799_RS21520 or C799_RS17805 | -
Mannonate oxidoreductase | D-Mannonate + NAD+ <-> D-Fructuronate + H+ + NADH | cytosol | 1.1.1.57 | C799_RS14240 or C799_RS20710 | -
glucuronate isomerase (D-galacturonate) | D-Galacturonate <-> D-Tagaturonate | cytosol | 5.3.1.12 | uxaC [WP_008765680.1] or C799_RS21520 or C799_RS17805 | -
tagaturonate reductase | D-Altronate + NAD+ <-> H+ + NADH + D-Tagaturonate | cytosol | 1.1.1.58 | C799_RS17795 or WP_016267539.1 | -
lacaldehyde reductase (R-propane-1,2-diol forming) | H+ + (R)-lactaldehyde + NADH <-> (R)-propane-1,2-diol + NAD+ | cytosol | 1.1.1.77 | WP_008762704.1 or C799_RS00860 | -
D-mannonate hydrolyase | D-Mannonate -> 2-Dehydro-3-deoxy-D-gluconate + H2O | cytosol | 4.2.1.8 | C799_RS14235 or WP_032813854.1 or WP_016267168.1 or C799_RS20705 | -
L-ribulose-5-phosphate 3-epimerase | L-Ribulose 5-phosphate <-> L-Xylulose 5-phosphate | cytosol | 5.1.3.22, 5.-.-.- | 1235785.3.4070_38.peg | -
L-ribulose-phosphate 4-epimerase | L-Ribulose 5-phosphate <-> D-xylulose 5-phosphate(2-) | cytosol | 5.1.3.4 | (C799_RS15235 or WP_016267882.1) or (WP_016267838.1 or C799_RS15615 or WP_016269727.1 or C799_RS01715) | -
Rhamnulokinase | ATP + L-xylulose <-> ADP + H+ + L-Xylulose 1-phosphate | cytosol | 2.7.1.5 | rhaB [WP_011108961.1] or C799_RS00880 | -
UDP galactose:undecaprenyl-phosphate galactose phosphotransferase | Undecaprenyl phosphate + UDP-D-galactose(2-) <-> alpha-D-Galactosyl-diphosphoundecaprenol + UMP | cytosol | - | C799_RS19620 | -
UDP-N-acetyl-D-glucosaminuronate 4-epimerase | UDP-N-acetyl-D-glucosaminouronate <-> UDP-N-acetyl-D-galactosaminuronic acid | cytosol | - | C799_RS19200 | -
UDP-glucose 4,6-hydro-lyase (UDP-4-dehydro-6-deoxy-D-glucose-forming) | UDPglucose <-> H2O + UDP-4-dehydro-6-deoxy-D-glucose | cytosol | - | C799_RS14235 or C799_RS20705 or WP_032813854.1 or WP_016267168.1 | -
UDPglucoseNAD+ oxidoreductase | H2O + 2 NAD+ + UDPglucose <-> 3 H+ + 2 NADH + UDP-D-glucuronate | cytosol | 1.1.1.22 | FE838_RS16410 [WP_011107343.1] or (C799_RS17775 or C799_RS22190 or C799_RS19205) | -
UDPglucuronate 4-epimerase | UDP-D-glucuronate <-> UDPgalacturonate | cytosol | - | mce [WP_002561104.1] or C799_RS22070 | -
xylose isomerase | aldehydo-D-xylose <-> D-xylulose | cytosol | 5.3.1.5 | (WP_016267511.1 or C799_RS17985) or (C799_RS10355 or FE838_RS24190 [WP_008759774.1]) | -

Subsystem: Pentose and glucuronate interconversions